AGORA2 Escherichia coli EC1869: Pyruvate metabolism
Organism: Escherichia coli EC1869
34 reactions and 68 genes.

reaction | equation | compartment | EC | gene rule | PMID
S-(2-Hydroxyacyl)glutathione hydrolase | H2O + S-(2-Hydroxyacyl)glutathione <-> 2-Hydroxy carboxylate + Reduced glutathione | cytosol | - | WP_000286494.1 | -
Lactoylglutathione Lyase | Reduced glutathione + methylglyoxal -> (R)-S-lactoylglutathionate(1-) | cytosol | 4.4.1.5 | WP_001237796.1 or ECEC1869_RS14600 | -
Hydroxyacylglutathione Hydrolase | H2O + (R)-S-lactoylglutathionate(1-) -> Reduced glutathione + H+ + D-lactate | cytosol | 3.1.2.6 | (ECEC1869_RS23740 or WP_001052715.1) or WP_000286494.1 | -
D-Lactate dehydrogenase irreversible | 2 Ferricytochrome c + D-lactate -> 2 Ferrocytochrome C + 2 H+ + Pyruvate | cytosol | 1.1.2.4, 1.1.2.5 | ECEC1869_RS11390 or WP_000097342.1 or ECEC1869_RS16020 | -
2-aceto-2-hydroxybutanoate synthase | 2-Oxobutanoate + H+ + Pyruvate -> (S)-2-Aceto-2-hydroxybutanoate + CO2 | cytosol | 2.2.1.6 | WP_000751612.1 or WP_000168421.1 | -
4-hydroxy-2-oxohexanoate pyruvate-lyase (propanal-forming) | Propanal + Pyruvate <-> 4-Hydroxy-2-oxohexanoate | cytosol | - | WP_001013525.1 or ECEC1869_RS22865 | -
D-Lactate Dehydrogenase | D-lactate + NAD+ <-> H+ + NADH + Pyruvate | cytosol | 1.1.1.28 | (ECEC1869_RS11390 or WP_000097342.1 or ECEC1869_RS16020) or (WP_000097342.1 or ECEC1869_RS11390 or ECEC1869_RS16020) | -
pyruvate formate lyase | CoA + Pyruvate -> Acetyl-CoA + Formate | cytosol | 2.3.1.54 | (ECEC1869_RS02030 or ECEC1869_RS06435) or (ECEC1869_RS02025 or ECEC1869_RS20390 or ECEC1869_RS19975) | -
acetaldehyde dehydrogenase (acetylating) | Acetaldehyde + CoA + NAD+ <-> Acetyl-CoA + H+ + NADH | cytosol | 1.2.1.10 | WP_000044300.1 or ECEC1869_RS16940 or ECEC1869_RS09610 | -
Acetyl-CoA:carbon-dioxide ligase (ADP-forming) | Acetyl-CoA + Carboxybiotin-carboxyl-carrier protein -> Holocarboxylase (biotin covalent bound to Lys residue of apoC) + Malonyl-CoA | cytosol | 6.4.1.2 | ECEC1869_RS23875 and ECEC1869_RS10510 | -
Pyruvate-flavodoxin oxidoreductase (EC 1.2.7.-) | Acetyl-CoA + CO2 + Reduced ferredoxin <-> CoA + Oxidized ferredoxin + H+ + Pyruvate | cytosol | 1.2.7.1 | ECEC1869_RS16030 | -
pyruvate oxidase | H2O + Pyruvate + Ubiquinone-8 -> Acetate + CO2 + Ubiquinol-8 | cytosol | 1.2.2.2 | ECEC1869_RS20120 | -
acetate kinase | Acetate + ATP <-> Acetyl phosphate + ADP | cytosol | 2.7.2.1 | (WP_000095707.1 or ECEC1869_RS10610 or ECEC1869_RS06430) or (ECEC1869_RS06430 or WP_001301837.1) | -
phosphotransacetylase | Acetyl-CoA + phosphate <-> Acetyl phosphate + CoA | cytosol | 2.3.1.8 | ECEC1869_RS10605 or WP_000086716.1 or WP_000582946.1 | -
Pyrophosphate:acetate phosphotransferase | Acetate + Diphosphate -> Acetyl phosphate + phosphate | cytosol | - | ECEC1869_RS22005 or WP_000855395.1 or WP_000661633.1 or ECEC1869_RS23035 or WP_000038002.1 | -
pyruvate oxidase | H+ + O2 + phosphate + Pyruvate -> Acetyl phosphate + CO2 + Hydrogen peroxide | cytosol | 1.2.3.3 | WP_000815358.1 | -
Formate-hydrogen lyase | Formate + H+ -> CO2 + Hydrogen | cytosol | 1.2.1.2, 1.12.1.2 | - | -
D-lactate dehydrogenase | D-lactate + Ubiquinone-8 -> Pyruvate + Ubiquinol-8 | cytosol | 1.1.2.4 | ECEC1869_RS16020 or WP_000097342.1 or ECEC1869_RS11390 | -
aldehyde dehydrogenase (aminoacetaldehyde, nad[c]) | Aminoacetaldehyde + H2O + NAD+ <-> Glycine + 2 H+ + NADH | cytosol | 1.2.1.3 | WP_001301920.1 or WP_000115947.1 or WP_001075665.1 or WP_000048659.1 or WP_000153502.1 | -
(R)-Acetoin racemase | (R)-Acetoin <-> (S)-Acetoin | cytosol | - | WP_000816280.1 or ECEC1869_RS05275 | -
2-Oxogluterate synthase | CO2 + NADH + Succinyl-CoA -> 2-Oxoglutarate + CoA + NAD+ | cytosol | 1.2.4.2, 1.8.1.4, 2.3.1.61 | ECEC1869_RS21145 or ECEC1869_RS21140 | -
alcohol dehydrogenase (glycerol) | D-Glyceraldehyde + H+ + NADH <-> Glycerol + NAD+ | cytosol | 1.1.1.1 | (WP_000737331.1 or ECEC1869_RS23000 or ECEC1869_RS04095 or ECEC1869_RS00445 or ECEC1869_RS16940 or ECEC1869_RS15645) or WP_001186359.1 | -
Alcohol Dehydrogenase (L-Lactaldehyde) | (S)-lactaldehyde + NAD+ -> H+ + methylglyoxal + NADH | cytosol | 1.1.1.21, 1.1.1.6 | WP_001186359.1 | -
Lactaldehyde Dehydrogenase | H2O + (S)-lactaldehyde + NAD+ -> 2 H+ + L-lactate + NADH | cytosol | 1.2.1.22 | ECEC1869_RS04105 or ECEC1869_RS15930 | -
S lactate acetaldehyde lyase formate forming | L-lactate -> Acetaldehyde + Formate | cytosol | - | ECEC1869_RS24860 | -
L-Lactate dehydrogenase, irreversible | 2 Ferricytochrome c + L-lactate -> 2 Ferrocytochrome C + 2 H+ + Pyruvate | cytosol | - | ECEC1869_RS04020 | -
L-Lactate dehydrogenase (ubiquinone) | L-lactate + Ubiquinone-8 -> Pyruvate + Ubiquinol-8 | cytosol | 1.1.2.3 | ECEC1869_RS04020 | -
L-Lactate dehydrogenase (menaquinone) | L-lactate + Menaquinone 8 -> Menaquinol 8 + Pyruvate | cytosol | 1.1.2.3 | ECEC1869_RS04020 | -
Lactaldehyde reductase (glycolaldehyde) | glycolaldehyde + H+ + NADH <-> 1,2-Ethanediol + NAD+ | cytosol | - | ECEC1869_RS08045 or WP_000013588.1 | -
Malic Enzyme (NADP) | L-malate + NADP+ -> CO2 + NADPH + Pyruvate | cytosol | 1.1.1.40 | ECEC1869_RS09570 | -
Dihydroxyacetone phosphotransferase | glycerone + Phosphoenolpyruvate -> Dihydroxyacetone phosphate + Pyruvate | cytosol | 2.7.1.121 | ECEC1869_RS17145 or ECEC1869_RS17145 or ECEC1869_RS17145 or ECEC1869_RS17140 or ECEC1869_RS17145 or ECEC1869_RS17135 | -
Methylglyoxal Synthase | Dihydroxyacetone phosphate -> methylglyoxal + phosphate | cytosol | 4.2.3.3 | WP_000424181.1 or ECEC1869_RS19680 | -
phosphoenolpyruvate carboxylase | CO2 + H2O + Phosphoenolpyruvate -> H+ + Oxaloacetate + phosphate | cytosol | 4.1.1.31 | ECEC1869_RS02005 or WP_001005582.1 | -
Pyrophosphate:oxaloacetate carboxy-lyase (transphosphorylating) | Oxaloacetate + Diphosphate -> CO2 + Phosphoenolpyruvate + phosphate | cytosol | - | WP_000122080.1 or ECEC1869_RS07405 | -

Genes: WP_000286494.1, WP_001301920.1, WP_000115947.1, WP_001075665.1, WP_000048659.1, WP_000153502.1, WP_000044300.1, ECEC1869_RS16940, ECEC1869_RS09610, ECEC1869_RS23875, ECEC1869_RS10510, WP_000751612.1, WP_000168421.1, WP_000095707.1, ECEC1869_RS10610, ECEC1869_RS06430, WP_001301837.1, WP_000816280.1, ECEC1869_RS05275, ECEC1869_RS21145, ECEC1869_RS21140, WP_000737331.1, ECEC1869_RS23000, ECEC1869_RS04095, ECEC1869_RS00445, ECEC1869_RS15645, WP_001186359.1, ECEC1869_RS17145, ECEC1869_RS17140, ECEC1869_RS17135, ECEC1869_RS11390, WP_000097342.1, ECEC1869_RS16020, ECEC1869_RS23740, WP_001052715.1, WP_001013525.1, ECEC1869_RS22865, ECEC1869_RS24860, ECEC1869_RS04105, ECEC1869_RS15930, ECEC1869_RS08045, WP_000013588.1, WP_001237796.1, ECEC1869_RS14600, ECEC1869_RS04020, ECEC1869_RS09570, WP_000424181.1, ECEC1869_RS19680, ECEC1869_RS02030, ECEC1869_RS06435, ECEC1869_RS02025, ECEC1869_RS20390, ECEC1869_RS19975, ECEC1869_RS16030, ECEC1869_RS20120, ECEC1869_RS02005, WP_001005582.1, ECEC1869_RS22005, WP_000855395.1, WP_000661633.1, ECEC1869_RS23035, WP_000038002.1, WP_000122080.1, ECEC1869_RS07405, ECEC1869_RS10605, WP_000086716.1, WP_000582946.1, WP_000815358.1